MetaCyc:adenosine nucleotides degradation I in an organism or community that the file does not name
Subsystem of Model Exported from COBRA Toolbox (emilpaulitz/PCM), a genome-scale metabolic model of an organism or community that the file does not name. It holds 5 reactions and 9 genes.

- H2O, water + Inosine 5-Monophosphate → Orthophosphate + Inosine in the chloroplast. inosine 5'-monophosphate phosphohydrolase (EC 3.1.3.5, 3.1.3.99), encoded by lcl_NC_044376.1_prot_XP_030508296.1_486. Evidence and GPR from Uniprot or BRENDA
- H2O, water + Inosine → D-Ribose + Hypoxanthine in the chloroplast. inosine ribohydrolase (EC 3.2.2.1, 3.2.2.2), encoded by Potri.007G144600 or Potri.013G028500 or Potri.010G027000 or Potri.008G197400 or Potri.008G197500. Evidence and GPR from Uniprot or BRENDA
- H2O, water + NAD+ + H+, proton + Inosine 5-Monophosphate ⇌ NADH + Xanthosine 5'-phosphate in the chloroplast. IMP:NAD+ oxidoreductase (EC 1.1.1.205), no gene assigned. Evidence and GPR from Uniprot or BRENDA
- H2O, water + Xanthosine 5'-phosphate → Orthophosphate + 2 H+, proton + Xanthosine in the chloroplast. xanthosine 5'-phosphate phosphohydrolase (EC 3.1.3.5), encoded by lcl_NC_044376.1_prot_XP_030508296.1_486. Evidence and GPR from Uniprot or BRENDA
- H2O, water + Adenosine 5-monophosphate + H+, proton → Ammonia + Inosine 5-Monophosphate in the chloroplast. AMP aminohydrolase (EC 3.5.4.17, 3.5.4.6), encoded by Potri.006G102000 or Potri.016G119300 or Potri.010G034800. Evidence and GPR from Uniprot or BRENDA

Genes: lcl_NC_044376.1_prot_XP_030508296.1_486, Potri.006G102000, Potri.016G119300, Potri.010G034800, Potri.007G144600, Potri.013G028500, Potri.010G027000, Potri.008G197400, Potri.008G197500